One subsystem of Path2Models BMID000000142070, a genome-scale metabolic model of Halobacteroides halobius (strain ATCC 35273 / DSM 5150 / MD-1): 1 reaction and 1 gene.
The model assigns no subsystems; reactions are grouped by the KEGG pathway of their KEGG reaction, so a group may be only a fragment of its pathway. Arrows are two-way because the pipeline did not curate directions.

reaction | equation | compartment | EC | gene rule | PMID
Acetyl-CoA:acetyl-CoA C-acetyltransferase | CoA + acetoacetyl-CoA(4-) ⇌ 2 acetyl-CoA(4-) | intracellular | 2.3.1.16, 2.3.1.9 | Halha_0240 | -

Subsystem: Synthesis and degradation of ketone bodies